Pathway: Inositol phosphate metabolism - Streptococcus pneumoniae 670-6B (serotype 6B)
KEGG pathway snb00562
Organism: Streptococcus pneumoniae 670-6B (serotype 6B) (Prokaryotes > Bacteria > Bacilli > Streptococcus)
Genes are placed on KEGG's reference pathway by orthology. The organism may not use every step.
Class: Metabolism > Carbohydrate metabolism

Reactions:
* 1D-myo-Inositol 3-phosphate => myo-Inositol. 1D-myo-Inositol 3-phosphate + H2O <=> myo-Inositol + Orthophosphate (R01187, EC 3.1.3.25). Catalysed by myo-inositol-1(or 4)-monophosphatase: SP670_0894.
* Inositol 1-phosphate => myo-Inositol. Inositol 1-phosphate + H2O <=> myo-Inositol + Orthophosphate (R01185, EC 3.1.3.25). Catalysed by myo-inositol-1(or 4)-monophosphatase: SP670_0894.
* Glycerone phosphate => D-Glyceraldehyde 3-phosphate. D-Glyceraldehyde 3-phosphate <=> Glycerone phosphate (R01015, EC 5.3.1.1). Catalysed by triosephosphate isomerase (TIM): tpiA (SP670_1659).
* myo-Inositol 4-phosphate => myo-Inositol. myo-Inositol 4-phosphate + H2O <=> myo-Inositol + Orthophosphate (R01186, EC 3.1.3.25). Catalysed by myo-inositol-1(or 4)-monophosphatase: SP670_0894.

Compounds on the reference map, across all species:
Acetyl-CoA; D-Glucose 6-phosphate; Glycerone phosphate; D-Glyceraldehyde 3-phosphate; myo-Inositol; D-Glucuronate; 3-Oxopropanoate; D-Tagaturonate; 1,2-Diacyl-sn-glycerol; 2,4,6/3,5-Pentahydroxycyclohexanone; Inositol 1-phosphate; 1-Phosphatidyl-D-myo-inositol; Phytic acid; 1D-myo-Inositol 1,4-bisphosphate; 1D-myo-Inositol 1,3,4-trisphosphate; D-myo-Inositol 1,4,5-trisphosphate; 1D-myo-Inositol 1,3,4,5-tetrakisphosphate; 1-Phosphatidyl-1D-myo-inositol 4-phosphate; 1D-myo-Inositol 1,3,4,5,6-pentakisphosphate; myo-Inositol 4-phosphate; D-Bornesitol; L-Bornesitol; 1D-myo-Inositol 3-phosphate; D-myo-Inositol 1,3-bisphosphate; D-myo-Inositol 3,4-bisphosphate; 3D-3,5/4-Trihydroxycyclohexane-1,2-dione; 1D-myo-Inositol 1,3,4,6-tetrakisphosphate; 1D-myo-Inositol 3,4,5,6-tetrakisphosphate; 1-Phosphatidyl-1D-myo-inositol 3-phosphate; D-myo-Inositol 1,2,4,5,6-pentakisphosphate; Inositol 1,2,3,5,6-pentakisphosphate; 1-Phosphatidyl-D-myo-inositol 4,5-bisphosphate; Phosphatidylinositol-3,4,5-trisphosphate; scyllo-Inositol; 2-Deoxy-5-keto-D-gluconic acid; 2-Deoxy-5-keto-D-gluconic acid 6-phosphate; 1-Diphosinositol pentakisphosphate; 5-PP-InsP5; 1-Phosphatidyl-1D-myo-inositol 3,4-bisphosphate; 1D-myo-Inositol 1,4,5,6-tetrakisphosphate; 1-Phosphatidyl-1D-myo-inositol 3,5-bisphosphate; 1-Phosphatidyl-1D-myo-inositol 5-phosphate; 5-Deoxy-D-glucuronate; CDP-1L-myo-inositol; Bis(1L-myo-inositol)-3,1'-phosphate 1-phosphate; 1D-chiro-Inositol; 1-Keto-D-chiro-inositol; 1D-myo-Inositol 1,5-bis(diphosphate) 2,3,4,6-tetrakisphosphate; 3-Dehydro-scyllo-inosose; 5-Dehydro-L-gluconate

Related pathways:
* Glycolysis / Gluconeogenesis; Citrate cycle (TCA cycle); Pentose and glucuronate interconversions; Glycerophospholipid metabolism
